Ascorbate and aldarate metabolism - Burkholderia cenocepacia DDS 22E-1
KEGG pathway bcen00053
Organism: Burkholderia cenocepacia DDS 22E-1 (Prokaryotes > Bacteria > Betaproteobacteria > Burkholderia)
The steps and any description are KEGG's general ones. This genome's genes are matched to them by orthology.
Class: Metabolism > Carbohydrate metabolism

Reactions:
* UDP-glucose => UDP-glucuronate. UDP-glucose + H2O + 2 NAD+ <=> UDP-glucuronate + 2 NADH + 2 H+ (R00286, EC 1.1.1.22). Catalysed by UDPglucose 6-dehydrogenase: DM39_887, DM39_593, DM39_4326, DM39_5781, DM39_6252.
* L-Gulonate <=> L-Gulono-1,4-lactone. L-Gulono-1,4-lactone + H2O <=> L-Gulonate (R02933, EC 3.1.1.17). Catalysed by gluconolactonase: DM39_4197.
* L-Ribulose 5-phosphate <=> D-Xylulose 5-phosphate (R05850, EC 5.1.3.4). Catalysed by L-ribulose-5-phosphate 4-epimerase: DM39_4616.
* D-Glucuronolactone <=> D-Glucarate. D-Glucuronolactone + NAD+ + 2 H2O <=> D-Glucarate + NADH + H+ (R02957, EC 1.2.1.3). Catalysed by aldehyde dehydrogenase (NAD+): DM39_5227, DM39_2505, DM39_6537, DM39_6419, DM39_6446, DM39_1721, DM39_6779, DM39_6423.
* D-Glucarate <=> 5-Dehydro-4-deoxy-D-glucarate. D-Glucarate <=> 5-Dehydro-4-deoxy-D-glucarate + H2O (R02752, EC 4.2.1.40). Catalysed by glucarate dehydratase: gudD (DM39_1009), DM39_103.
* 5-Dehydro-4-deoxy-D-glucarate <=> 2,5-Dioxopentanoate. 5-Dehydro-4-deoxy-D-glucarate <=> 2,5-Dioxopentanoate + H2O + CO2 (R02279, EC 4.2.1.41). Catalysed by 5-dehydro-4-deoxyglucarate dehydratase: kdgD (DM39_5322).
* 2,5-Dioxopentanoate <=> 2-Oxoglutarate. 2,5-Dioxopentanoate + NADP+ + H2O <=> 2-Oxoglutarate + NADPH + H+ (R00264, EC 1.2.1.26, 1.2.1.3). Catalysed by aldehyde dehydrogenase (NAD+): DM39_5227, DM39_2505, DM39_6537, DM39_6419, DM39_6446, DM39_1721, DM39_6779, DM39_6423; 2,5-dioxopentanoate dehydrogenase: DM39_6178, DM39_6510, DM39_3737, DM39_5313.
* 5-Dehydro-4-deoxy-D-glucarate <=> 2-Hydroxy-3-oxopropanoate + Pyruvate. 5-Dehydro-4-deoxy-D-glucarate <=> Pyruvate + 2-Hydroxy-3-oxopropanoate (R02754, EC 4.1.2.20). Catalysed by 2-dehydro-3-deoxyglucarate aldolase: garL (DM39_3215).
* 2-Hydroxy-3-oxopropanoate + Pyruvate <=> 2-Dehydro-3-deoxy-D-glucarate (R03277, EC 4.1.2.20). Catalysed by 2-dehydro-3-deoxyglucarate aldolase: garL.
* D-Glucarate <=> 2-Dehydro-3-deoxy-D-glucarate. D-Glucarate <=> 2-Dehydro-3-deoxy-D-glucarate + H2O (R08056, EC 4.2.1.40). Catalysed by glucarate dehydratase: gudD, DM39_103.
* 2-Dehydro-3-deoxy-L-arabinonate <=> 2,5-Dioxopentanoate. 2-Dehydro-3-deoxy-L-arabinonate <=> 2,5-Dioxopentanoate + H2O (R02278, EC 4.2.1.43). Catalysed by 2-keto-3-deoxy-L-arabinonate dehydratase: araD (DM39_5046), araD (DM39_6177).
* D-Galacturonate => D-Galactaro-1,5-lactone. D-Galacturonate + NAD+ <=> D-Galactaro-1,5-lactone + NADH + H+ (R10841, EC 1.1.1.203). Catalysed by uronate dehydrogenase: DM39_4655.
* L-Arabinose <=> L-Arabinono-1,4-lactone. L-Arabinose + NAD+ <=> L-Arabinono-1,4-lactone + NADH + H+ (R01757, EC 1.1.1.376). Catalysed by L-arabinose 1-dehydrogenase: DM39_5047.
* L-Arabinono-1,4-lactone <=> L-Arabinonate. L-Arabinono-1,4-lactone + H2O <=> L-Arabinonate (R02526, EC 3.1.1.15). Catalysed by L-arabinonolactonase: DM39_5051.
* L-Arabinonate <=> 2-Dehydro-3-deoxy-L-arabinonate. L-Arabinonate <=> 2-Dehydro-3-deoxy-L-arabinonate + H2O (R02522, EC 4.2.1.25). Catalysed by L-arabonate dehydrase: DM39_5044.
* D-Galactarate <=> 5-Dehydro-4-deoxy-D-glucarate. D-Galactarate <=> 5-Dehydro-4-deoxy-D-glucarate + H2O (R05608, EC 4.2.1.42). Catalysed by galactarate dehydratase: garD (DM39_5323).
* L-Arabinose <=> L-Arabinono-1,4-lactone. L-Arabinose + NADP+ <=> L-Arabinono-1,4-lactone + NADPH + H+ (R10787, EC 1.1.1.376). Catalysed by L-arabinose 1-dehydrogenase: DM39_5047.
